One subsystem of Mus musculus (alejandrocs98/masters-thesis), a genome-scale metabolic model of Mus musculus: 76 reactions and 11 genes.

1. Alpha-fucosidase, extracellular
   H2O + Keratan Sulfate I => L-Fucose + Keratan Sulfate I, Degradation Product 1  (extracellular)
   Genes: Fuca2

2. Alpha-fucosidase, lysosomal
   H2O + Keratan Sulfate I => L-Fucose + Keratan Sulfate I, Degradation Product 1  (lysosome)
   Genes: Fuca1

3. Glycosylasparaginase, lysosomal
   H2O + Keratan Sulfate I, Degradation Product 1 => Protein Asparagine + Keratan Sulfate I, Degradation Product 2  (lysosome)
   Genes: Aga

4. Endo-beta-N-acetylglucosaminidase, lysosomal
   H2O + Keratan Sulfate I, Degradation Product 2 => N-Acetyl-D-Glucosamine + Keratan Sulfate I, Degradation Product 3  (lysosome)

5. Sialidase, lysosomal
   H2O + Keratan Sulfate I, Degradation Product 3 => N-Acetylneuraminate + Keratan Sulfate I, Degradation Product 4  (lysosome)
   Genes: Ctsa and Glb1 and Galns and Neu1

6. Galactose-6-sulfate sulfatase, lysosomal
   H2O + Keratan Sulfate I, Degradation Product 4 <=> H+ + Keratan Sulfate I, Degradation Product 5 + Sulfate  (lysosome)
   Genes: Ctsa and Glb1 and Galns and Neu1

7. Beta-galactosidase, lysosomal
   2 H2O + Keratan Sulfate I, Degradation Product 5 => 2 D-Galactose + Keratan Sulfate I, Degradation Product 6  (lysosome)
   Genes: (Ctsa and Glb1 and Galns and Neu1) or (Ctsa and Glb1)

8. Beta-N-acetylhexosaminidase A, lysosomal
   3 H2O + Keratan Sulfate I, Degradation Product 6 => 2 N-Acetyl-D-Glucosamine + H+ + Keratan Sulfate I, Degradation Product 8 + Sulfate  (lysosome)
   Genes: Hexa or (Hexa and Hexb)

9. Beta-galactosidase, lysosomal
   H2O + Keratan Sulfate I, Degradation Product 8 => D-Galactose + Keratan Sulfate I, Degradation Product 9  (lysosome)
   Genes: (Ctsa and Glb1 and Galns and Neu1) or (Ctsa and Glb1)

10. Beta-N-acetylhexosaminidase A, lysosomal
   2 H2O + Keratan Sulfate I, Degradation Product 9 => N-Acetyl-D-Glucosamine + H+ + Keratan Sulfate I, Degradation Product 11 + Sulfate  (lysosome)
   Genes: Hexa or (Hexa and Hexb)

11. Beta-galactosidase, lysosomal
   H2O + Keratan Sulfate I, Degradation Product 11 => D-Galactose + Keratan Sulfate I, Degradation Product 12  (lysosome)
   Genes: (Ctsa and Glb1 and Galns and Neu1) or (Ctsa and Glb1)

12. Beta-N-acetylhexosaminidase A, lysosomal
   2 H2O + Keratan Sulfate I, Degradation Product 12 => N-Acetyl-D-Glucosamine + H+ + Keratan Sulfate I, Degradation Product 14 + Sulfate  (lysosome)
   Genes: Hexa or (Hexa and Hexb)

13. Beta-galactosidase, lysosomal
   H2O + Keratan Sulfate I, Degradation Product 14 => D-Galactose + Keratan Sulfate I, Degradation Product 15  (lysosome)
   Genes: (Ctsa and Glb1 and Galns and Neu1) or (Ctsa and Glb1)

14. Beta-N-acetylhexosaminidase A, lysosomal
   2 H2O + Keratan Sulfate I, Degradation Product 15 => N-Acetyl-D-Glucosamine + H+ + Keratan Sulfate I, Degradation Product 17 + Sulfate  (lysosome)
   Genes: Hexa or (Hexa and Hexb)

15. Beta-galactosidase, lysosomal
   H2O + Keratan Sulfate I, Degradation Product 17 => D-Galactose + Keratan Sulfate I, Degradation Product 18  (lysosome)
   Genes: (Ctsa and Glb1 and Galns and Neu1) or (Ctsa and Glb1)

16. Beta-N-acetylhexosaminidase A, lysosomal
   2 H2O + Keratan Sulfate I, Degradation Product 18 => N-Acetyl-D-Glucosamine + H+ + Keratan Sulfate I, Degradation Product 20 + Sulfate  (lysosome)
   Genes: Hexa or (Hexa and Hexb)

17. Beta-galactosidase, lysosomal
   H2O + Keratan Sulfate I, Degradation Product 20 => D-Galactose + Keratan Sulfate I, Degradation Product 21  (lysosome)
   Genes: (Ctsa and Glb1 and Galns and Neu1) or (Ctsa and Glb1)

18. Beta-N-acetylhexosaminidase A, lysosomal
   2 H2O + Keratan Sulfate I, Degradation Product 21 => N-Acetyl-D-Glucosamine + H+ + Keratan Sulfate I, Degradation Product 23 + Sulfate  (lysosome)
   Genes: Hexa or (Hexa and Hexb)

19. Beta-galactosidase, lysosomal
   H2O + Keratan Sulfate I, Degradation Product 23 => D-Galactose + Keratan Sulfate I, Degradation Product 24  (lysosome)
   Genes: (Ctsa and Glb1 and Galns and Neu1) or (Ctsa and Glb1)

20. Beta-N-acetylhexosaminidase A, lysosomal
   2 H2O + Keratan Sulfate I, Degradation Product 24 => N-Acetyl-D-Glucosamine + H+ + Keratan Sulfate I, Degradation Product 26 + Sulfate  (lysosome)
   Genes: Hexa or (Hexa and Hexb)

21. Beta-galactosidase, lysosomal
   H2O + Keratan Sulfate I, Degradation Product 26 => D-Galactose + Keratan Sulfate I, Degradation Product 27  (lysosome)
   Genes: (Ctsa and Glb1 and Galns and Neu1) or (Ctsa and Glb1)

22. Beta-N-acetylhexosaminidase A, lysosomal
   2 H2O + Keratan Sulfate I, Degradation Product 27 => N-Acetyl-D-Glucosamine + H+ + Keratan Sulfate I, Degradation Product 29 + Sulfate  (lysosome)
   Genes: Hexa or (Hexa and Hexb)

23. Beta-galactosidase, lysosomal
   H2O + Keratan Sulfate I, Degradation Product 29 => D-Galactose + Keratan Sulfate I, Degradation Product 30  (lysosome)
   Genes: (Ctsa and Glb1 and Galns and Neu1) or (Ctsa and Glb1)

24. Beta-N-acetylhexosaminidase A, lysosomal
   2 H2O + Keratan Sulfate I, Degradation Product 30 => N-Acetyl-D-Glucosamine + H+ + Keratan Sulfate I, Degradation Product 32 + Sulfate  (lysosome)
   Genes: Hexa or (Hexa and Hexb)

25. Beta-galactosidase, lysosomal
   H2O + Keratan Sulfate I, Degradation Product 32 => D-Galactose + Keratan Sulfate I, Degradation Product 33  (lysosome)
   Genes: (Ctsa and Glb1 and Galns and Neu1) or (Ctsa and Glb1)

26. Beta-N-acetylhexosaminidase A, lysosomal
   2 H2O + Keratan Sulfate I, Degradation Product 33 => N-Acetyl-D-Glucosamine + H+ + Keratan Sulfate I, Degradation Product 35 + Sulfate  (lysosome)
   Genes: Hexa or (Hexa and Hexb)

27. Beta-galactosidase, lysosomal
   H2O + Keratan Sulfate I, Degradation Product 35 => D-Galactose + Keratan Sulfate I, Degradation Product 36  (lysosome)
   Genes: (Ctsa and Glb1 and Galns and Neu1) or (Ctsa and Glb1)

28. Beta-N-acetylhexosaminidase A, lysosomal
   2 H2O + Keratan Sulfate I, Degradation Product 36 => N-Acetyl-D-Glucosamine + H+ + Keratan Sulfate I, Degradation Product 38 + Sulfate  (lysosome)
   Genes: Hexa or (Hexa and Hexb)

29. Beta-galactosidase, lysosomal
   H2O + Keratan Sulfate I, Degradation Product 38 => D-Galactose + Keratan Sulfate I, Degradation Product 39  (lysosome)
   Genes: (Ctsa and Glb1 and Galns and Neu1) or (Ctsa and Glb1)

30. Beta-N-acetylhexosaminidase, lysosomal
   H2O + Keratan Sulfate I, Degradation Product 39 => N-Acetyl-D-Glucosamine + Keratan Sulfate I, Degradation Product 40  (lysosome)
   Genes: Hexa or Hexb or (Hexa and Hexb)

31. Beta-galactosidase, lysosomal
   H2O + Keratan Sulfate I, Degradation Product 40 => D-Galactose + Keratan Sulfate I, Degradation Product 41  (lysosome)
   Genes: (Ctsa and Glb1 and Galns and Neu1) or (Ctsa and Glb1)

32. Beta-N-acetylhexosaminidase, lysosomal
   H2O + Keratan Sulfate I, Degradation Product 41 => N-Acetyl-D-Glucosamine + (Alpha-D-Mannosyl)2-Beta-D-Mannosyl-N-Acetylglucosamine  (lysosome)
   Genes: (Hexa and Hexb) or Hexa or Hexb

33. N-acetylglucosamine-6-sulfatase, lysosomal
   H2O + Keratan Sulfate I, Degradation Product 6 <=> H+ + Keratan Sulfate I, Degradation Product 7 + Sulfate  (lysosome)
   Genes: Gns

34. Beta-N-acetylhexosaminidase, lysosomal
   2 H2O + Keratan Sulfate I, Degradation Product 7 => 2 N-Acetyl-D-Glucosamine + Keratan Sulfate I, Degradation Product 8  (lysosome)
   Genes: Hexa or Hexb or (Hexa and Hexb)

35. N-acetylglucosamine-6-sulfatase, lysosomal
   H2O + Keratan Sulfate I, Degradation Product 9 <=> H+ + Keratan Sulfate I, Degradation Product 10 + Sulfate  (lysosome)
   Genes: Gns

36. Beta-N-acetylhexosaminidase, lysosomal
   H2O + Keratan Sulfate I, Degradation Product 10 => N-Acetyl-D-Glucosamine + Keratan Sulfate I, Degradation Product 11  (lysosome)
   Genes: Hexa or (Hexa and Hexb)

37. N-acetylglucosamine-6-sulfatase, lysosomal
   H2O + Keratan Sulfate I, Degradation Product 12 <=> H+ + Keratan Sulfate I, Degradation Product 13 + Sulfate  (lysosome)
   Genes: Gns

38. Beta-N-acetylhexosaminidase, lysosomal
   H2O + Keratan Sulfate I, Degradation Product 13 => N-Acetyl-D-Glucosamine + Keratan Sulfate I, Degradation Product 14  (lysosome)
   Genes: Hexa or Hexb or (Hexa and Hexb)

39. N-acetylglucosamine-6-sulfatase, lysosomal
   H2O + Keratan Sulfate I, Degradation Product 15 <=> H+ + Keratan Sulfate I, Degradation Product 16 + Sulfate  (lysosome)
   Genes: Gns

40. Beta-N-acetylhexosaminidase, lysosomal
   H2O + Keratan Sulfate I, Degradation Product 16 => N-Acetyl-D-Glucosamine + Keratan Sulfate I, Degradation Product 17  (lysosome)
   Genes: Hexa or Hexb or (Hexa and Hexb)

41. N-acetylglucosamine-6-sulfatase, lysosomal
   H2O + Keratan Sulfate I, Degradation Product 18 <=> H+ + Keratan Sulfate I, Degradation Product 19 + Sulfate  (lysosome)
   Genes: Gns

42. Beta-N-acetylhexosaminidase, lysosomal
   H2O + Keratan Sulfate I, Degradation Product 19 => N-Acetyl-D-Glucosamine + Keratan Sulfate I, Degradation Product 20  (lysosome)
   Genes: (Hexa and Hexb) or Hexa or Hexb

43. N-acetylglucosamine-6-sulfatase, lysosomal
   H2O + Keratan Sulfate I, Degradation Product 21 <=> H+ + Keratan Sulfate I, Degradation Product 22 + Sulfate  (lysosome)
   Genes: Gns

44. Beta-N-acetylhexosaminidase, lysosomal
   H2O + Keratan Sulfate I, Degradation Product 22 => N-Acetyl-D-Glucosamine + Keratan Sulfate I, Degradation Product 23  (lysosome)
   Genes: (Hexa and Hexb) or Hexa or Hexb

45. N-acetylglucosamine-6-sulfatase, lysosomal
   H2O + Keratan Sulfate I, Degradation Product 24 <=> H+ + Keratan Sulfate I, Degradation Product 25 + Sulfate  (lysosome)
   Genes: Gns

46. Beta-N-acetylhexosaminidase, lysosomal
   H2O + Keratan Sulfate I, Degradation Product 25 => N-Acetyl-D-Glucosamine + Keratan Sulfate I, Degradation Product 26  (lysosome)
   Genes: (Hexa and Hexb) or Hexa or Hexb

47. N-acetylglucosamine-6-sulfatase, lysosomal
   H2O + Keratan Sulfate I, Degradation Product 27 <=> H+ + Keratan Sulfate I, Degradation Product 28 + Sulfate  (lysosome)
   Genes: Gns

48. Beta-N-acetylhexosaminidase, lysosomal
   H2O + Keratan Sulfate I, Degradation Product 28 => N-Acetyl-D-Glucosamine + Keratan Sulfate I, Degradation Product 29  (lysosome)
   Genes: Hexa or Hexb or (Hexa and Hexb)

49. N-acetylglucosamine-6-sulfatase, lysosomal
   H2O + Keratan Sulfate I, Degradation Product 30 <=> H+ + Keratan Sulfate I, Degradation Product 31 + Sulfate  (lysosome)
   Genes: Gns

50. Beta-N-acetylhexosaminidase, lysosomal
   H2O + Keratan Sulfate I, Degradation Product 31 => N-Acetyl-D-Glucosamine + Keratan Sulfate I, Degradation Product 32  (lysosome)
   Genes: Hexa or (Hexa and Hexb)

51. N-acetylglucosamine-6-sulfatase, lysosomal
   H2O + Keratan Sulfate I, Degradation Product 33 <=> H+ + Keratan Sulfate I, Degradation Product 34 + Sulfate  (lysosome)
   Genes: Gns

52. Beta-N-acetylhexosaminidase, lysosomal
   H2O + Keratan Sulfate I, Degradation Product 34 => N-Acetyl-D-Glucosamine + Keratan Sulfate I, Degradation Product 35  (lysosome)
   Genes: (Hexa and Hexb) or Hexa or Hexb

53. N-acetylglucosamine-6-sulfatase, lysosomal
   H2O + Keratan Sulfate I, Degradation Product 36 <=> H+ + Keratan Sulfate I, Degradation Product 37 + Sulfate  (lysosome)
   Genes: Gns

54. Beta-N-acetylhexosaminidase, lysosomal
   H2O + Keratan Sulfate I, Degradation Product 37 => N-Acetyl-D-Glucosamine + Keratan Sulfate I, Degradation Product 38  (lysosome)
   Genes: (Hexa and Hexb) or Hexa or Hexb

55. Galactose-6-sulfate sulfatase, lysosomal
   H2O + Keratan Sulfate Ii (Core 2-Linked), Degradation Product 1 <=> H+ + Keratan Sulfate Ii (Core 2-Linked), Degradation Product 2 + Sulfate  (lysosome)
   Genes: Ctsa and Glb1 and Galns and Neu1

56. Beta-galactosidase, lysosomal
   2 H2O + Keratan Sulfate Ii (Core 2-Linked), Degradation Product 2 => 2 D-Galactose + Keratan Sulfate Ii (Core 2-Linked), Degradation Product 3  (lysosome)
   Genes: (Ctsa and Glb1 and Galns and Neu1) or (Ctsa and Glb1)

57. Beta-N-acetylhexosaminidase A, lysosomal
   2 H2O + Keratan Sulfate Ii (Core 2-Linked), Degradation Product 3 => N-Acetyl-D-Glucosamine + H+ + Keratan Sulfate Ii (Core 2-Linked), Degradation Product 5 + Sulfate  (lysosome)
   Genes: Hexa or (Hexa and Hexb)

58. Beta-galactosidase, lysosomal
   H2O + Keratan Sulfate Ii (Core 2-Linked), Degradation Product 5 => D-Galactose + Keratan Sulfate Ii (Core 2-Linked), Degradation Product 6  (lysosome)
   Genes: (Ctsa and Glb1 and Galns and Neu1) or (Ctsa and Glb1)

59. Beta-N-acetylhexosaminidase A, lysosomal
   2 H2O + Keratan Sulfate Ii (Core 2-Linked), Degradation Product 6 => N-Acetyl-D-Glucosamine + H+ + Keratan Sulfate Ii (Core 2-Linked), Degradation Product 8 + Sulfate  (lysosome)
   Genes: Hexa or (Hexa and Hexb)

60. Beta-galactosidase, lysosomal
   H2O + Keratan Sulfate Ii (Core 2-Linked), Degradation Product 8 => D-Galactose + Keratan Sulfate Ii (Core 2-Linked), Degradation Product 9  (lysosome)
   Genes: (Ctsa and Glb1 and Galns and Neu1) or (Ctsa and Glb1)

61. Beta-N-acetylhexosaminidase, lysosomal
   H2O + Keratan Sulfate Ii (Core 2-Linked), Degradation Product 9 => N-Acetyl-D-Glucosamine + F1Alpha  (lysosome)
   Genes: (Hexa and Hexb) or Hexa or Hexb

62. Beta-galactosidase, lysosomal
   F1Alpha + H2O => Core 6 + D-Galactose  (lysosome)
   Genes: (Ctsa and Glb1 and Galns and Neu1) or (Ctsa and Glb1)

63. N-acetylglucosaminidase, lysosomal
   Core 6 + H2O => Tn Antigen + N-Acetyl-D-Glucosamine  (lysosome)

64. N-acetylgalactosaminidase, alpha-
   Tn Antigen + H+ + Uridine Diphosphate => Protein-Linked Serine Or Threonine Residue (O-Glycosylation Site) + Uridine-5'-Diphosphate-N-Acetyl-D-Galactosamine  (lysosome)
   Genes: Naga

65. Alpha-N-Acetylgalactosaminidase
   Tn Antigen + H+ + Uridine Diphosphate => Protein-Linked Serine Residue (Glycosaminoglycan Attachment Site) + Uridine-5'-Diphosphate-N-Acetyl-D-Galactosamine  (lysosome)
   Genes: Naga

66. N-acetylglucosamine-6-sulfatase, lysosomal
   H2O + Keratan Sulfate Ii (Core 2-Linked), Degradation Product 3 <=> H+ + Keratan Sulfate Ii (Core 2-Linked), Degradation Product 4 + Sulfate  (lysosome)
   Genes: Gns

67. Beta-N-acetylhexosaminidase, lysosomal
   H2O + Keratan Sulfate Ii (Core 2-Linked), Degradation Product 4 => N-Acetyl-D-Glucosamine + Keratan Sulfate Ii (Core 2-Linked), Degradation Product 5  (lysosome)
   Genes: (Hexa and Hexb) or Hexa or Hexb

68. N-acetylglucosamine-6-sulfatase, lysosomal
   H2O + Keratan Sulfate Ii (Core 2-Linked), Degradation Product 6 <=> H+ + Keratan Sulfate Ii (Core 2-Linked), Degradation Product 7 + Sulfate  (lysosome)
   Genes: Gns

69. Beta-N-acetylhexosaminidase, lysosomal
   H2O + Keratan Sulfate Ii (Core 2-Linked), Degradation Product 7 => N-Acetyl-D-Glucosamine + Keratan Sulfate Ii (Core 2-Linked), Degradation Product 8  (lysosome)
   Genes: Hexa or Hexb or (Hexa and Hexb)

70. Galactose-6-sulfate sulfatase, lysosomal
   H2O + Keratan Sulfate Ii (Core 4-Linked), Degradation Product 1 <=> H+ + Keratan Sulfate Ii (Core 4-Linked), Degradation Product 2 + Sulfate  (lysosome)
   Genes: Ctsa and Glb1 and Galns and Neu1

71. Beta-galactosidase, lysosomal
   2 H2O + Keratan Sulfate Ii (Core 4-Linked), Degradation Product 2 => 2 D-Galactose + Keratan Sulfate Ii (Core 4-Linked), Degradation Product 3  (lysosome)
   Genes: (Ctsa and Glb1 and Galns and Neu1) or (Ctsa and Glb1)

72. Beta-N-acetylhexosaminidase A, lysosomal
   3 H2O + Keratan Sulfate Ii (Core 4-Linked), Degradation Product 3 => 2 N-Acetyl-D-Glucosamine + H+ + Keratan Sulfate Ii (Core 2-Linked), Degradation Product 5 + Sulfate  (lysosome)
   Genes: Hexa or (Hexa and Hexb)

73. N-acetylglucosamine-6-sulfatase, lysosomal
   H2O + Keratan Sulfate Ii (Core 4-Linked), Degradation Product 3 <=> H+ + Keratan Sulfate Ii (Core 4-Linked), Degradation Product 4 + Sulfate  (lysosome)
   Genes: Gns

74. Beta-N-acetylhexosaminidase, lysosomal
   2 H2O + Keratan Sulfate Ii (Core 4-Linked), Degradation Product 4 => 2 N-Acetyl-D-Glucosamine + Keratan Sulfate Ii (Core 2-Linked), Degradation Product 5  (lysosome)
   Genes: (Hexa and Hexb) or Hexa or Hexb

75. Sialidase, lysosomal
   H2O + Keratan Sulfate Ii (Core 2-Linked) => N-Acetylneuraminate + Keratan Sulfate Ii (Core 2-Linked), Degradation Product 1  (lysosome)
   Genes: Ctsa and Glb1 and Galns and Neu1

76. Sialidase, lysosomal
   H2O + Keratan Sulfate Ii (Core 4-Linked) => N-Acetylneuraminate + Keratan Sulfate Ii (Core 4-Linked), Degradation Product 1  (lysosome)
   Genes: Ctsa and Glb1 and Galns and Neu1

Genes: Fuca2, Fuca1, Ctsa, Glb1, Galns, Neu1, Aga, Hexa, Hexb, Naga, Gns

Subsystem: Keratan sulfate degradation